One subsystem of AGORA2 Escherichia coli EC1738, a genome-scale metabolic model of Escherichia coli EC1738, version 2.01: 27 reactions and 28 genes.

1. 1,4-beta-D-Glucan glucohydrolase, EC 3.2.1.21
   cellobiose + H2O => 2 D-glucose  (cytosol)
   Genes: WP_000871478.1
   MetaNetX MNXR6106

2. beta-glucosidase (methyl-alpha-D-glucoside), EC 3.2.1.21
   H2O + alpha-Methyl-D-glucoside <=> D-glucose + methanol  (cytosol)
   Genes: WP_000871478.1
   MetaNetX MNXR94312

3. beta-glucosidase, EC 3.2.1.21
   H2O + beta-Methylglucoside <=> D-glucose + methanol  (cytosol)
   Genes: WP_000871478.1
   MetaNetX MNXR94313

4. Maltose phosphorylase, EC 2.4.1.8
   Maltose + phosphate <=> beta D-Glucose 1-phosphate + D-glucose  (cytosol)
   Genes: ECEC1738_RS15880 and ECEC1738_RS15880
   MetaNetX MNXR93724

5. alpha,alpha-Trehalose:orthophosphate beta-D-glucosyltransferase, EC 2.4.1.64
   phosphate + Trehalose <=> beta D-Glucose 1-phosphate + D-glucose  (cytosol)
   Genes: ECEC1738_RS15880 and ECEC1738_RS15880
   MetaNetX MNXR93767

6. Sucrose:sucrose 1F-beta-D-fructosyltransferase
   2 Sucrose <=> 1F-beta-D-Fructosylsucrose + D-glucose  (cytosol)
   Genes: WP_001301736.1 or ECEC1738_RS19545

7. beta-glucoside kinase, cellobiose kinase
   ATP + cellobiose => 6-Phospho-beta-D-glucosyl-(1,4)-D-glucose + ADP + H+  (cytosol)
   Genes: ECEC1738_RS17675 or WP_001116570.1
   MetaNetX MNXR26477

8. glycogen synthase (ADPGlc), EC 2.4.1.21
   ADP alpha-D-glucoside(2-) => ADP + Glycogen + H+  (cytosol)
   Genes: ECEC1738_RS04740
   MetaNetX MNXR80378

9. glycogen phosphorylase
   Glycogen + phosphate => D-Glucose 1-phosphate  (cytosol)
   Genes: ECEC1738_RS04810 or (WP_000081903.1 or ECEC1738_RS04745 or WP_000993447.1)
   MetaNetX MNXR93939

10. 3 phospho D glyceroyl phosphate alpha D glucose 1 phosphate 6 phosphotransferase
   3-Phospho-D-glyceroyl phosphate + D-Glucose 1-phosphate => 3-Phospho-D-glycerate + Alpha-D-Glucose 1,6-bisphosphate  (cytosol)
   Genes: ECEC1738_RS02270

11. D Glucose 1 phosphate D glucose 1 phosphate 6 phosphotransferase irreversible
   2 D-Glucose 1-phosphate + H+ => Alpha-D-Glucose 1,6-bisphosphate + D-glucose  (cytosol)
   Genes: WP_001301733.1

12. Maltodextrin phosphorylase (maltopentaose), EC 2.4.1.1
   maltopentaose + phosphate <=> D-Glucose 1-phosphate + Maltotetraose  (cytosol)
   Genes: ECEC1738_RS04810
   MetaNetX MNXR83380

13. Maltodextrin phosphorylase (maltohexaose), EC 2.4.1.1
   Maltohexaose + phosphate <=> D-Glucose 1-phosphate + maltopentaose  (cytosol)
   Genes: ECEC1738_RS04810
   MetaNetX MNXR39735

14. Maltodextrin phosphorylase (maltoheptaose), EC 2.4.1.1
   maltoheptaose + phosphate <=> D-Glucose 1-phosphate + Maltohexaose  (cytosol)
   Genes: ECEC1738_RS04810
   MetaNetX MNXR39736

15. Amylomaltase (maltohexaose), EC 2.4.1.25
   Maltose + Maltohexaose => D-glucose + maltoheptaose  (cytosol)
   Genes: ECEC1738_RS04815
   MetaNetX MNXR94166

16. Amylomaltase (maltopentaose), EC 2.4.1.25
   Maltose + maltopentaose => D-glucose + Maltohexaose  (cytosol)
   Genes: ECEC1738_RS04815
   MetaNetX MNXR94165

17. Amylomaltase (maltotetraose), EC 2.4.1.25
   Maltose + Maltotetraose => D-glucose + maltopentaose  (cytosol)
   Genes: ECEC1738_RS04815
   MetaNetX MNXR94164

18. maltose-6-phosphate hydrolase, EC 3.2.1.122
   H2O + Maltose 6-phosphate => D-Glucose 6-phosphate + D-glucose  (cytosol)
   Genes: ECEC1738_RS03435
   MetaNetX MNXR93691

19. alpha,alpha-trehalose-phosphate synthase (UDP-forming), EC 2.4.1.15
   D-Glucose 6-phosphate + UDPglucose => H+ + alpha,alpha-Trehalose 6-phosphate + UDP  (cytosol)
   Genes: ECEC1738_RS12955
   MetaNetX MNXR69996

20. trehalose-6-phosphate hydrolase, EC 3.2.1.93
   H2O + alpha,alpha-Trehalose 6-phosphate => D-Glucose 6-phosphate + D-glucose  (cytosol)
   Genes: ECEC1738_RS24760
   MetaNetX MNXR93690

21. trehalose-phosphatase, EC 3.1.3.12
   H2O + alpha,alpha-Trehalose 6-phosphate => phosphate + Trehalose  (cytosol)
   Genes: ECEC1738_RS12950
   MetaNetX MNXR5121

22. maltose trehalose isomerase, EC 5.4.99.16
   Trehalose <=> Maltose  (cytosol)
   Genes: ECEC1738_RS07450 or WP_000064252.1
   MetaNetX MNXR3648

23. Amylomaltase (maltotriose), EC 2.4.1.25
   Maltose + maltotriose => D-glucose + Maltotetraose  (cytosol)
   Genes: ECEC1738_RS04815
   MetaNetX MNXR94163

24. Alpha-Glucosidase, EC 3.2.1.20
   H2O + Maltose => 2 D-glucose  (cytosol)
   Genes: (WP_000695517.1 or WP_000380861.1) or ECEC1738_RS21710
   KEGG R00028; MetaNetX MNXR101350

25. maltose O-acetyltransferase, EC 2.3.1.79
   Acetyl-CoA + Maltose <=> Acetyl-maltose + CoA  (cytosol)
   Genes: ECEC1738_RS21410 or WP_000102553.1
   MetaNetX MNXR3392

26. Alpha, Alpha-Trehalase, EC 3.2.1.28
   H2O + Trehalose => 2 D-glucose  (cytosol)
   Genes: WP_000934216.1 or ECEC1738_RS04130
   KEGG R06103; MetaNetX MNXR95163

27. UDPglucose Pyrophosphohydrolase, EC 3.6.1.45, 3.6.1.8, 3.6.1.9
   H2O + UDPglucose => D-Glucose 1-phosphate + 2 H+ + UMP  (cytosol)
   Genes: ECEC1738_RS21305
   KEGG R00287; MetaNetX MNXR105070

Subsystem: Starch and sucrose metabolism